One subsystem of YT_bin_6_pep (JianfengLiu1/Biohydrogen_GEMs_iMeta), a genome-scale metabolic model of an organism or community that the file does not name: 8 reactions and 4 genes.
The model file names no subsystems; reactions are grouped by the subsystem or pathway that their identifiers have in BiGG, VMH, KEGG or MetaCyc, so a group may be only a fragment of its pathway.

reaction | equation | compartment | EC | gene rule | PMID
ATP:GTP 3'-diphosphotransferase | ATP + GTP → AMP + Guanosine 3'-diphosphate 5'-triphosphate + H+ | cytosol | 2.7.6.5 | YT_bin_6_GM000873 | -
6-hydroxymethyl-dihydropterin pyrophosphokinase | 6-hydroxymethyl dihydropterin + ATP → 6-hydroxymethyl-dihydropterin pyrophosphate + AMP + H+ | cytosol | - | YT_bin_6_GM000733 | -
Nucleotide phosphatase | Nicotinate D-ribonucleoside + Phosphate ⇌ Nicotinate + Alpha-D-Ribose 1-phosphate + H+ | cytosol | - | - | -
Staphyloferrin A Mediated Iron Acquisition | Fe2+ + Staphyloferrin A ⇌ Iron bound extracellular staphyloferrin A | extracellular space | - | YT_bin_6_GM000236 | -
Staphyloferrin B Mediated Iron Acquisition | Fe2+ + Staphyloferrin B ⇌ Iron bound extracellular staphyloferrin B | extracellular space | - | YT_bin_6_GM000236 | -
Hydrogen peroxide reductase (thioredoxin) | Hydrogen peroxide + Reduced thioredoxin → 2 H2O + Oxidized thioredoxin | cytosol | 1.11.1.15, 1.11.1.16 | YT_bin_6_GM001158 | -
Pantothenate kinase | ATP + (R)-Pantothenate → D-4'-Phosphopantothenate + ADP | cytosol | - | - | -
Thiazole phosphate synthesis | ATP + L-Cysteine + 1-deoxy-D-xylulose 5-phosphate + L-Tyrosine → 4-Hydroxy-benzyl alcohol + 4-Methyl-5-(2-phosphoethyl)-thiazole + L-Alanine + AMP + CO2 + H2O + Diphosphate | cytosol | - | - | -

Subsystem: Cofactor and Prosthetic Group Metabolism